Glycerophospholipid metabolism in Streptococcus pneumoniae SPN034156
Subsystem of AGORA2 Streptococcus pneumoniae SPN034156, a genome-scale metabolic model of Streptococcus pneumoniae SPN034156, version 2.01. It holds 123 reactions and 16 genes.

reaction | equation | compartment | EC | gene rule | PMID
AIHPDCOATA: 14-methyl-hexa-decanoyl-ACP[acyl-carrier-protein] transferase | 14-methyl-hexa-decanoyl-ACP + CoA <-> acyl carrier protein + fa12coa,Anteiso-C17:0 CoA Anteisoheptadecanoyl-CoA | cytosol | 2.3.1.180 | SPN034156_RS08125 | -
2MBCOATA: 2-methylbutanoyl-CoA[acyl-carrier-protein] transferase | 2-methylbutanoyl-CoA(4-) + acyl carrier protein <-> 2-methylbutanoyl-ACP,2-methylbutyryl-ACP + CoA | cytosol | 2.3.1.180 | SPN034156_RS08125 | -
AIPDCOATA: 12-methyl-tetra-decanoyl-ACP[acyl-carrier-protein] transferase | 12-methyl-tetra-decanoyl-ACP + CoA <-> acyl carrier protein + fa4coa,Anteiso-C15:0 CoA Anteisopentadecanoyl-CoA | cytosol | 2.3.1.180 | SPN034156_RS08125 | -
IBCOATA: 2-methylpropionyl-CoA[acyl-carrier-protein] transferase | acyl carrier protein + isobutyryl-CoA(4-) <-> 2-methylpropionyl-ACP,isobutyryl-ACP + CoA | cytosol | 2.3.1.180 | SPN034156_RS08125 | -
IHDCOATA: 14-methyl-pentadecanoyl-ACP[acyl-carrier-protein] transferase | 14-methyl-pentadecanoyl-ACP + CoA <-> acyl carrier protein + fa6coa,Iso-C16:0 CoA Isohexadecanoyl-CoA | cytosol | 2.3.1.180 | SPN034156_RS08125 | -
IHPDCOATA: 15-methyl-hexa-decanoyl-ACP[acyl-carrier-protein] transferase | 15-methyl-hexa-decanoyl-ACP + CoA <-> acyl carrier protein + fa11coa, Iso-C17:0 CoA Isoheptadecanoyl-CoA | cytosol | 2.3.1.180 | SPN034156_RS08125 | -
IPDCOATA: 13-methyl-tetra-decanoyl-ACP[acyl-carrier-protein] transferase | 13-methyl-tetra-decanoyl-ACP + CoA <-> acyl carrier protein + fa3coa,Iso-C15:0 CoA Isopentadecanoyl-CoA | cytosol | 2.3.1.180 | SPN034156_RS08125 | -
ITDCOATA: 12-methyl-tridecanoyl-ACP[acyl-carrier-protein] transferase | 12-methyl-tridecanoyl-ACP + CoA <-> acyl carrier protein + fa1coa,Iso-C14:0 CoA Isotetradecanoyl-CoA | cytosol | 2.3.1.180 | SPN034156_RS08125 | -
IVCOATA: 3-methylbutanoyl-CoA[acyl-carrier-protein] transferase | acyl carrier protein + Isovaleryl-CoA <-> 3-methylbutanoyl-ACP,isovaleryl-ACP + CoA | cytosol | 2.3.1.180 | SPN034156_RS08125 | -
PMTCOATA: hexadecanoyl-ACP[acyl-carrier-protein] transferase | CoA + Palmitoyl-ACP (n-C16:0ACP) <-> acyl carrier protein + Palmitoyl-CoA (n-C16:0CoA) | cytosol | 2.3.1.180 | SPN034156_RS08125 | -
STCOATA: stearyl-ACP[acyl-carrier-protein] transferase | CoA + Octadecanoyl-ACP (n-C18:0ACP) <-> acyl carrier protein + Stearoyl-CoA (n-C18:0CoA) | cytosol | 2.3.1.180 | SPN034156_RS08125 | -
TDCOATA: tetradecanoyl-ACP[acyl-carrier-protein] transferase | CoA + Myristoyl-ACP (n-C14:0ACP) <-> acyl carrier protein + Tetradecanoyl-CoA (n-C14:0CoA) | cytosol | 2.3.1.180 | SPN034156_RS08125 | -
ACOAAGPAT140: myristoyl-1-acylglycerol-3-phosphate O-acyltransferase | 1-tetradecanoyl-sn-glycerol 3-phosphate + Tetradecanoyl-CoA (n-C14:0CoA) -> CoA + 1,2-ditetradecanoyl-sn-glycerol 3-phosphate | cytosol | 2.3.1.51 | SPN034156_RS02780 | -
DASYN140: CDP-diacylglycerol synthetase (n-C14:0) | CTP + H+ + 1,2-ditetradecanoyl-sn-glycerol 3-phosphate -> CDP-1,2-ditetradecanoylglycerol + Diphosphate | cytosol | 2.7.7.41 | SPN034156_RS07485 | -
PGSA140: Phosphatidylglycerol synthase (n-C14:0) | CDP-1,2-ditetradecanoylglycerol + Glycerol 3-phosphate -> CMP + H+ + Phosphatidylglycerophosphate (ditetradecanoyl, n-C14:0) | cytosol | 2.7.8.5 | SPN034156_RS05865 | -
PGPP140: phosphatidylglycerol phosphate phosphatase (n-C14:0) | H2O + Phosphatidylglycerophosphate (ditetradecanoyl, n-C14:0) -> Phosphatidylglycerol (ditetradecanoyl, n-C14:0) + phosphate | cytosol | 3.1.3.27 | SPN034156_RS04235 | -
CLPNS140: myristoyl-cardiolipin synthase | 2 Phosphatidylglycerol (ditetradecanoyl, n-C14:0) <-> cardiolipin (tetratetradecanoyl, n-C14:0) + Glycerol | cytosol | 2.7.8.- | SPN034156_RS07170 | -
CLPNS160: palmitoyl-cardiolipin synthase | 2 Phosphatidylglycerol (dihexadecanoyl, n-C16:0) <-> cardiolipin (tetrahexadecanoyl, n-C16:0) + Glycerol | cytosol | 2.7.8.- | SPN034156_RS07170 | -
CLPNS180: stearoyl-cardiolipin synthase | 2 Phosphatidylglycerol (dioctadecanoyl, n-C18:0) <-> cardiolipin (tetraoctadecanoyl, n-C18:0) + Glycerol | cytosol | 2.7.8.- | SPN034156_RS07170 | -
CLPNSAI15: anteisopentadecanoyl-cardiolipin synthase | 2 Phosphatidylglycerol (12-methyl-tetradecanoyl, anteiso-C15) <-> cardiolipin (12-methyl-tetradecanoyl, anteiso-C15) + Glycerol | cytosol | 2.7.8.- | SPN034156_RS07170 | -
CLPNSAI17: anteisoheptadecanoyl-cardiolipin synthase | 2 Phosphatidylglycerol (14-methyl-hexadecanoyl, anteiso-C17) <-> cardiolipin (14-methyl-hexadecanoyl, anteiso-C17) + Glycerol | cytosol | 2.7.8.- | SPN034156_RS07170 | -
CLPNSI14: isotetradecanoyl-cardiolipin synthase | 2 Phosphatidylglycerol (12-methyltridecanoyl, iso-C14) <-> cardiolipin (12-methyl-tridecanoyl, iso-C14) + Glycerol | cytosol | 2.7.8.- | SPN034156_RS07170 | -
CLPNSI15: isopentadecanoyl-cardiolipin synthase | 2 Phosphatidylglycerol (13-methyltetradecanoyl, iso-C15) <-> cardiolipin (13-methyl-tetradecanoyl, iso-C15) + Glycerol | cytosol | 2.7.8.- | SPN034156_RS07170 | -
CLPNSI16: isohexadecanoyl-cardiolipin synthase | 2 Phosphatidylglycerol (14-methylpentadecanoyl, iso-C16) <-> cardiolipin (14-methyl-pentadecanoyl, iso-C16) + Glycerol | cytosol | 2.7.8.- | SPN034156_RS07170 | -
CLPNSI17: isoheptadecanoyl-cardiolipin synthase | 2 Phosphatidylglycerol (15-methyl-hexadecanoyl, iso-C17) <-> cardiolipin (15-methyl-hexadecanoyl, iso-C17) + Glycerol | cytosol | 2.7.8.- | SPN034156_RS07170 | -
GLYCDx: Glycerol dehydrogenase | Glycerol + NAD+ -> glycerone + H+ + NADH | cytosol | 1.1.1.6 | SPN034156_RS07440 | -
GLYK: Glycerol Kinase | ATP + Glycerol -> ADP + Glycerol 3-phosphate + H+ | cytosol | 2.7.1.30 | SPN034156_RS05685 | -
G3PAT120: glycerol-3-phosphate acyltransferase (C12:0) | Dodecanoyl-ACP (n-C12:0ACP) + Glycerol 3-phosphate -> 1-acyl-sn-glycerol 3-phosphate(2-) + acyl carrier protein | cytosol | 2.3.1.15 | SPN034156_RS10020 and SPN034156_RS06435 | -
AGPAT120: 1-tetradecanoyl-sn-glycerol 3-phosphate O-acyltransferase (n-C12:0) | 1-acyl-sn-glycerol 3-phosphate(2-) + Dodecanoyl-ACP (n-C12:0ACP) -> acyl carrier protein + 1,2-didodecanoyl-sn-glycerol 3-phosphate | cytosol | 2.3.1.51 | SPN034156_RS02780 | -
DASYN120: CDP-diacylglycerol synthetase (n-C12:0) | CTP + H+ + 1,2-didodecanoyl-sn-glycerol 3-phosphate -> CDP-1,2-didodecanoylglycerol + Diphosphate | cytosol | 2.7.7.41 | SPN034156_RS07485 | -
PGSA120: Phosphatidylglycerol synthase (n-C12:0) | CDP-1,2-didodecanoylglycerol + Glycerol 3-phosphate -> CMP + H+ + Phosphatidylglycerophosphate (didodecanoyl, n-C12:0) | cytosol | 2.7.8.5 | SPN034156_RS05865 | -
PGPP120: phosphatidylglycerol phosphate phosphatase (n-C14:0) | H2O + Phosphatidylglycerophosphate (didodecanoyl, n-C12:0) -> Phosphatidylglycerol (didodecanoyl, n-C12:0) + phosphate | cytosol | 3.1.3.27 | SPN034156_RS04235 | -
G3PAT140: glycerol-3-phosphate acyltransferase (C14:0) | Glycerol 3-phosphate + Myristoyl-ACP (n-C14:0ACP) -> 1-tetradecanoyl-sn-glycerol 3-phosphate + acyl carrier protein | cytosol | 2.3.1.15 | SPN034156_RS06435 and SPN034156_RS10020 | -
AGPAT140: 1-tetradecanoyl-sn-glycerol 3-phosphate O-acyltransferase (n-C14:0) | 1-tetradecanoyl-sn-glycerol 3-phosphate + Myristoyl-ACP (n-C14:0ACP) -> acyl carrier protein + 1,2-ditetradecanoyl-sn-glycerol 3-phosphate | cytosol | 2.3.1.51 | SPN034156_RS02780 | -
G3PAT141: glycerol-3-phosphate acyltransferase (C14:1) | Glycerol 3-phosphate + cis-tetradec-7-enoyl-[acyl-carrier protein] (n-C14:1) -> 1-tetradec-7-enoyl-sn-glycerol 3-phosphate + acyl carrier protein | cytosol | 2.3.1.15 | SPN034156_RS06435 and SPN034156_RS10020 | -
AGPAT141: 1-tetradec-7-enoyl-sn-glycerol 3-phosphate O-acyltransferase (n-C14:1) | 1-tetradec-7-enoyl-sn-glycerol 3-phosphate + cis-tetradec-7-enoyl-[acyl-carrier protein] (n-C14:1) -> acyl carrier protein + 1,2-ditetradec-7-enoyl-sn-glycerol 3-phosphate | cytosol | 2.3.1.51 | SPN034156_RS02780 | -
DASYN141: CDP-diacylglycerol synthetase (n-C14:1) | CTP + H+ + 1,2-ditetradec-7-enoyl-sn-glycerol 3-phosphate -> CDP-1,2-ditetradec-7-enoylglycerol + Diphosphate | cytosol | 2.7.7.41 | SPN034156_RS07485 | -
PGSA141: Phosphatidylglycerol synthase (n-C14:1) | CDP-1,2-ditetradec-7-enoylglycerol + Glycerol 3-phosphate -> CMP + H+ + Phosphatidylglycerophosphate (ditetradec-7-enoyl, n-C14:1) | cytosol | 2.7.8.5 | SPN034156_RS05865 | -
PGPP141: phosphatidylglycerol phosphate phosphatase (n-C14:1) | H2O + Phosphatidylglycerophosphate (ditetradec-7-enoyl, n-C14:1) -> Phosphatidylglycerol (ditetradec-7-enoyl, n-C14:1) + phosphate | cytosol | 3.1.3.27 | SPN034156_RS04235 | -
G3PAT160: glycerol-3-phosphate acyltransferase (C16:0) | Glycerol 3-phosphate + Palmitoyl-ACP (n-C16:0ACP) -> 1-hexadecanoyl-sn-glycerol 3-phosphate + acyl carrier protein | cytosol | 2.3.1.15 | SPN034156_RS06435 and SPN034156_RS10020 | -
ACOAAGPAT160: palmitoyl-1-acylglycerol-3-phosphate O-acyltransferase | 1-hexadecanoyl-sn-glycerol 3-phosphate + Palmitoyl-CoA (n-C16:0CoA) -> CoA + 1,2-dihexadecanoyl-sn-glycerol 3-phosphate | cytosol | 2.3.1.51 | SPN034156_RS02780 | -
DASYN160: CDP-diacylglycerol synthetase (n-C16:0) | CTP + H+ + 1,2-dihexadecanoyl-sn-glycerol 3-phosphate -> CDP-1,2-dihexadecanoylglycerol + Diphosphate | cytosol | 2.7.7.41 | SPN034156_RS07485 | -
PGSA160: Phosphatidylglycerol synthase (n-C16:0) | CDP-1,2-dihexadecanoylglycerol + Glycerol 3-phosphate -> CMP + H+ + Phosphatidylglycerophosphate (dihexadecanoyl, n-C16:0) | cytosol | 2.7.8.5 | SPN034156_RS05865 | -
PGPP160: phosphatidylglycerol phosphate phosphatase (n-C16:0) | H2O + Phosphatidylglycerophosphate (dihexadecanoyl, n-C16:0) -> Phosphatidylglycerol (dihexadecanoyl, n-C16:0) + phosphate | cytosol | 3.1.3.27 | SPN034156_RS04235 | -
AGPAT160: 1-hexadecanoyl-sn-glycerol 3-phosphate O-acyltransferase (n-C16:0) | 1-hexadecanoyl-sn-glycerol 3-phosphate + Palmitoyl-ACP (n-C16:0ACP) -> acyl carrier protein + 1,2-dihexadecanoyl-sn-glycerol 3-phosphate | cytosol | 2.3.1.51 | SPN034156_RS02780 | -
G3PAT161: glycerol-3-phosphate acyltransferase (C16:1) | Glycerol 3-phosphate + cis-hexadec-9-enoyl-[acyl-carrier protein] (n-C16:1) -> 1-hexadec-9-enoyl-sn-glycerol 3-phosphate + acyl carrier protein | cytosol | 2.3.1.15 | SPN034156_RS10020 and SPN034156_RS06435 | -
AGPAT161: 1-hexadec-7-enoyl-sn-glycerol 3-phosphate O-acyltransferase (n-C16:1) | 1-hexadec-9-enoyl-sn-glycerol 3-phosphate + cis-hexadec-9-enoyl-[acyl-carrier protein] (n-C16:1) -> acyl carrier protein + 1,2-dihexadec-9-enoyl-sn-glycerol 3-phosphate | cytosol | 2.3.1.51 | SPN034156_RS02780 | -
DASYN161: CDP-diacylglycerol synthetase (n-C16:1) | CTP + H+ + 1,2-dihexadec-9-enoyl-sn-glycerol 3-phosphate -> CDP-1,2-dihexadec-9-enoylglycerol + Diphosphate | cytosol | 2.7.7.41 | SPN034156_RS07485 | -
PGSA161: Phosphatidylglycerol synthase (n-C16:1) | CDP-1,2-dihexadec-9-enoylglycerol + Glycerol 3-phosphate -> CMP + H+ + Phosphatidylglycerophosphate (dihexadec-9-enoyl, n-C16:1) | cytosol | 2.7.8.5 | SPN034156_RS05865 | -
PGPP161: phosphatidylglycerol phosphate phosphatase (n-C16:1) | H2O + Phosphatidylglycerophosphate (dihexadec-9-enoyl, n-C16:1) -> Phosphatidylglycerol (dihexadec-9-enoyl, n-C16:1) + phosphate | cytosol | 3.1.3.27 | SPN034156_RS04235 | -
G3PAT180: glycerol-3-phosphate acyltransferase (C18:0) | Glycerol 3-phosphate + Octadecanoyl-ACP (n-C18:0ACP) -> 1-octadecanoyl-sn-glycerol 3-phosphate + acyl carrier protein | cytosol | 2.3.1.15 | SPN034156_RS10020 and SPN034156_RS06435 | -
ACOAAGPAT180: stearoyl-1-acylglycerol-3-phosphate O-acyltransferase | 1-octadecanoyl-sn-glycerol 3-phosphate + Stearoyl-CoA (n-C18:0CoA) -> CoA + 1,2-dioctadecanoyl-sn-glycerol 3-phosphate | cytosol | 2.3.1.51 | SPN034156_RS02780 | -
DASYN180: CDP-diacylglycerol synthetase (n-C18:0) | CTP + H+ + 1,2-dioctadecanoyl-sn-glycerol 3-phosphate -> CDP-1,2-dioctadecanoylglycerol + Diphosphate | cytosol | 2.7.7.41 | SPN034156_RS07485 | -
PGSA180: Phosphatidylglycerol synthase (n-C18:0) | CDP-1,2-dioctadecanoylglycerol + Glycerol 3-phosphate -> CMP + H+ + Phosphatidylglycerophosphate (dioctadecanoyl, n-C18:0) | cytosol | 2.7.8.5 | SPN034156_RS05865 | -
PGPP180: phosphatidylglycerol phosphate phosphatase (n-C18:0) | H2O + Phosphatidylglycerophosphate (dioctadecanoyl, n-C18:0) -> Phosphatidylglycerol (dioctadecanoyl, n-C18:0) + phosphate | cytosol | 3.1.3.27 | SPN034156_RS04235 | -
PSSA180: Phosphatidylserine syntase (n-C18:0) | CDP-1,2-dioctadecanoylglycerol + L-serine -> CMP + H+ + phosphatidylserine (dioctadecanoyl, n-C18:0) | cytosol | 2.7.8.8 | - | -
PSD180: Phosphatidylserine decarboxylase (n-C18:0) | H+ + phosphatidylserine (dioctadecanoyl, n-C18:0) -> CO2 + phosphatidylethanolamine (dioctadecanoyl, n-C18:0) | cytosol | 4.1.1.65 | - | -
PAPA180: Phosphatidate phosphatase (n-C18:0) | H2O + 1,2-dioctadecanoyl-sn-glycerol 3-phosphate -> 1,2-Diacyl-sn-glycerol (dioctadecanoyl, n-C18:0) + phosphate | cytosol | 3.1.3.4 | - | -
DAGK180: diacylglycerol kinase (n-C18:0) | 1,2-Diacyl-sn-glycerol (dioctadecanoyl, n-C18:0) + ATP -> ADP + H+ + 1,2-dioctadecanoyl-sn-glycerol 3-phosphate | cytosol | 2.7.1.107 | SPN034156_RS10615 | -
AGPAT180: 1-octadecanoyl-sn-glycerol 3-phosphate O-acyltransferase (n-C18:0) | 1-octadecanoyl-sn-glycerol 3-phosphate + Octadecanoyl-ACP (n-C18:0ACP) -> acyl carrier protein + 1,2-dioctadecanoyl-sn-glycerol 3-phosphate | cytosol | 2.3.1.51 | SPN034156_RS02780 | -
G3PAT181: glycerol-3-phosphate acyltransferase (C18:1) | Glycerol 3-phosphate + cis-octadec-11-enoyl-[acyl-carrier protein] (n-C18:1) -> 1-octadec-11-enoyl-sn-glycerol 3-phosphate + acyl carrier protein | cytosol | 2.3.1.15 | SPN034156_RS10020 and SPN034156_RS06435 | -
AGPAT181: 1-octadec-7-enoyl-sn-glycerol 3-phosphate O-acyltransferase (n-C18:1) | 1-octadec-11-enoyl-sn-glycerol 3-phosphate + cis-octadec-11-enoyl-[acyl-carrier protein] (n-C18:1) -> acyl carrier protein + 1,2-dioctadec-11-enoyl-sn-glycerol 3-phosphate | cytosol | 2.3.1.51 | SPN034156_RS02780 | -
DASYN181: CDP-diacylglycerol synthetase (n-C18:1) | CTP + H+ + 1,2-dioctadec-11-enoyl-sn-glycerol 3-phosphate -> CDP-1,2-dioctadec-11-enoylglycerol + Diphosphate | cytosol | 2.7.7.41 | SPN034156_RS07485 | -
PGSA181: Phosphatidylglycerol synthase (n-C18:1) | CDP-1,2-dioctadec-11-enoylglycerol + Glycerol 3-phosphate -> CMP + H+ + Phosphatidylglycerophosphate (dioctadec-11-enoyl, n-C18:1) | cytosol | 2.7.8.5 | SPN034156_RS05865 | -
PGPP181: phosphatidylglycerol phosphate phosphatase (n-C18:1) | H2O + Phosphatidylglycerophosphate (dioctadec-11-enoyl, n-C18:1) -> Phosphatidylglycerol (dioctadec-11-enoyl, n-C18:1) + phosphate | cytosol | 3.1.3.27 | SPN034156_RS04235 | -
G3PATAI15: anteisopentadecanoyl-glycerol-3-phosphate O-acyltransferase | fa4coa,Anteiso-C15:0 CoA Anteisopentadecanoyl-CoA + Glycerol 3-phosphate + H+ -> 1-anteisopentadecanoyl-sn-glycerol 3-phosphate (12-methyl-tetradecanoyl, anteiso-C15) + CoA | cytosol | 2.3.1.15 | SPN034156_RS10020 and SPN034156_RS06435 | -
ACOAAGPATAI15: anteisopentadecanoyl-1-acylglycerol-3-phosphate O-acyltransferase | 1-anteisopentadecanoyl-sn-glycerol 3-phosphate (12-methyl-tetradecanoyl, anteiso-C15) + fa4coa,Anteiso-C15:0 CoA Anteisopentadecanoyl-CoA -> CoA + H+ + 1,2-dianteisopentadecanoyl-sn-glycerol 3-phosphate (12-methyl-tetradecanoyl, anteiso-C15) | cytosol | 2.3.1.51 | SPN034156_RS02780 | -
DASYNAI15: anteisopentadecanoyl-phosphatidate cytidylyltransferase | CTP + H+ + 1,2-dianteisopentadecanoyl-sn-glycerol 3-phosphate (12-methyl-tetradecanoyl, anteiso-C15) -> CDP-1,2-dianteisopentadecanoylglycerol (12-methyl-tetradecanoyl, anteiso-C15) + Diphosphate | cytosol | 2.7.7.41 | SPN034156_RS07485 | -
PGSAAI15: anteisopentadecanoyl-CDPdiacylglycerolsn-glycerol-3-phosphate 3-phosphatidyltransferase | CDP-1,2-dianteisopentadecanoylglycerol (12-methyl-tetradecanoyl, anteiso-C15) + Glycerol 3-phosphate -> CMP + H+ + Phosphatidylglycerophosphate (12-methyl-tetradecanoyl, anteiso-C15) | cytosol | 2.7.8.5 | SPN034156_RS05865 | -
PGPPAI15: anteisopentadecanoyl-Phosphatidylglycerophosphate phosphohydrolase | H2O + Phosphatidylglycerophosphate (12-methyl-tetradecanoyl, anteiso-C15) -> Phosphatidylglycerol (12-methyl-tetradecanoyl, anteiso-C15) + phosphate | cytosol | 3.1.3.27 | SPN034156_RS04235 | -
G3PATAI17: anteisoheptadecanoyl-glycerol-3-phosphate O-acyltransferase | fa12coa,Anteiso-C17:0 CoA Anteisoheptadecanoyl-CoA + Glycerol 3-phosphate -> 1-anteisoheptadecanoyl-sn-glycerol 3-phosphate (14-methyl-hexadecanoyl, anteiso-C17) + CoA | cytosol | 2.3.1.15 | SPN034156_RS06435 and SPN034156_RS10020 | -
ACOAAGPATAI17: anteisoheptadecanoyl-1-acylglycerol-3-phosphate O-acyltransferase | 1-anteisoheptadecanoyl-sn-glycerol 3-phosphate (14-methyl-hexadecanoyl, anteiso-C17) + fa12coa,Anteiso-C17:0 CoA Anteisoheptadecanoyl-CoA -> CoA + 1,2-dianteisoheptadecanoyl-sn-glycerol 3-phosphate (14-methyl-hexadecanoyl, anteiso-C17) | cytosol | 2.3.1.51 | SPN034156_RS02780 | -
DASYNAI17: anteisoheptadecanoyl-phosphatidate cytidylyltransferase | CTP + H+ + 1,2-dianteisoheptadecanoyl-sn-glycerol 3-phosphate (14-methyl-hexadecanoyl, anteiso-C17) -> CDP-1,2-dianteisoheptadecanoylglycerol (14-methyl-hexadecanoyl, anteiso-C17) + Diphosphate | cytosol | 2.7.7.41 | SPN034156_RS07485 | -
PGSAAI17: anteisoheptadecanoyl-CDPdiacylglycerolsn-glycerol-3-phosphate 3-phosphatidyltransferase | CDP-1,2-dianteisoheptadecanoylglycerol (14-methyl-hexadecanoyl, anteiso-C17) + Glycerol 3-phosphate -> CMP + H+ + Phosphatidylglycerophosphate (14-methyl-hexadecanoyl, anteiso-C17) | cytosol | 2.7.8.5 | SPN034156_RS05865 | -
PGPPAI17: anteisoheptadecanoyl-Phosphatidylglycerophosphate phosphohydrolase | H2O + Phosphatidylglycerophosphate (14-methyl-hexadecanoyl, anteiso-C17) -> Phosphatidylglycerol (14-methyl-hexadecanoyl, anteiso-C17) + phosphate | cytosol | 3.1.3.27 | SPN034156_RS04235 | -
PSSAAI17: anteisoheptadecanoyl-CDPdiacylglycerol-serine O-phosphatidyltransferase | CDP-1,2-dianteisoheptadecanoylglycerol (14-methyl-hexadecanoyl, anteiso-C17) + L-serine -> CMP + H+ + Phosphatidylserine (14-methyl-hexadecanoyl, anteiso-C17) | cytosol | 2.7.8.8 | - | -
PSDAI17: anteisoheptadecanoyl-phosphatidylserine decarboxylase | H+ + Phosphatidylserine (14-methyl-hexadecanoyl, anteiso-C17) -> CO2 + Phosphatidylethanolamine (14-methyl-hexadecanoyl, anteiso-C17) | cytosol | 4.1.1.65 | - | -
PAAI17P: anteisoheptadecanoyl-phosphatidic acid phosphatase | H2O + 1,2-dianteisoheptadecanoyl-sn-glycerol 3-phosphate (14-methyl-hexadecanoyl, anteiso-C17) -> 1,2-Dianteisoheptadecanoyl-sn-glycerol + phosphate | cytosol | 3.1.3.4 | - | -
AIHDUDPMG: anteisoheptadecanoyl-UDP-glucosyltransferase (monoglucosyl) | 1,2-Dianteisoheptadecanoyl-sn-glycerol + UDPglucose <-> H+ + Monoglucosyl-1,2 dianteisoheptadecanoylglycerol + UDP | cytosol | - | - | -
AIHDUPDG: anteisoheptadecanoyl-UDP-glucosyltransferase (diglucosyl) | Monoglucosyl-1,2 dianteisoheptadecanoylglycerol + UDPglucose <-> Diglucosyl-1,2 dianteisoheptadecanoylglycerol + H+ + UDP | cytosol | - | - | -
IAHDGK: anteisoheptadecanoyl-Diacylglycerol kinase | 1,2-Dianteisoheptadecanoyl-sn-glycerol + ATP -> ADP + H+ + 1,2-dianteisoheptadecanoyl-sn-glycerol 3-phosphate (14-methyl-hexadecanoyl, anteiso-C17) | cytosol | 2.7.1.107 | SPN034156_RS10615 | -
G3PATI14: isotetradecanoyl-glycerol-3-phosphate O-acyltransferase | Glycerol 3-phosphate + H+ + fa1coa,Iso-C14:0 CoA Isotetradecanoyl-CoA -> 1-isotetradecanoyl-sn-glycerol 3-phosphate (12-methyl-tridecanoyl, iso-C14) + CoA | cytosol | 2.3.1.15 | SPN034156_RS10020 and SPN034156_RS06435 | -
ACOAAGPATI14: isotetradecanoyl-1-acylglycerol-3-phosphate O-acyltransferase | 1-isotetradecanoyl-sn-glycerol 3-phosphate (12-methyl-tridecanoyl, iso-C14) + fa1coa,Iso-C14:0 CoA Isotetradecanoyl-CoA -> CoA + H+ + 1,2-diisotetradecanoyl-sn-glycerol 3-phosphate (12-methyl-tridecanoyl, iso-C14) | cytosol | 2.3.1.51 | SPN034156_RS02780 | -
DASYNI14: isotetradecanoyl-phosphatidate cytidylyltransferase | CTP + H+ + 1,2-diisotetradecanoyl-sn-glycerol 3-phosphate (12-methyl-tridecanoyl, iso-C14) -> CDP-1,2-diisotetradecanoylglycerol (12-methyl-tridecanoyl, iso-C14) + Diphosphate | cytosol | 2.7.7.41 | SPN034156_RS07485 | -
PGSAI14: isotetradecanoyl-CDPdiacylglycerolsn-glycerol-3-phosphate 3-phosphatidyltransferase | CDP-1,2-diisotetradecanoylglycerol (12-methyl-tridecanoyl, iso-C14) + Glycerol 3-phosphate -> CMP + H+ + Phosphatidylglycerophosphate (12-methyltridecanoyl, iso-C14) | cytosol | 2.7.8.5 | SPN034156_RS05865 | -
PGPPI14: isotetradecanoyl-Phosphatidylglycerophosphate phosphohydrolase | H2O + Phosphatidylglycerophosphate (12-methyltridecanoyl, iso-C14) -> Phosphatidylglycerol (12-methyltridecanoyl, iso-C14) + phosphate | cytosol | 3.1.3.27 | SPN034156_RS04235 | -
G3PATI15: isopentadecanoyl-glycerol-3-phosphate O-acyltransferase | Glycerol 3-phosphate + H+ + fa3coa,Iso-C15:0 CoA Isopentadecanoyl-CoA -> 1-isopentadecanoyl-sn-glycerol 3-phosphate (13-methyl-tetradecanoyl, iso-C15) + CoA | cytosol | 2.3.1.15 | SPN034156_RS06435 and SPN034156_RS10020 | -
ACOAAGPATI15: isopentadecanoyl-1-acylglycerol-3-phosphate O-acyltransferase | 1-isopentadecanoyl-sn-glycerol 3-phosphate (13-methyl-tetradecanoyl, iso-C15) + fa3coa,Iso-C15:0 CoA Isopentadecanoyl-CoA -> CoA + H+ + 1,2-diisopentadecanoyl-sn-glycerol 3-phosphate (13-methyl-tetradecanoyl, iso-C15) | cytosol | 2.3.1.51 | SPN034156_RS02780 | -
DASYNI15: isopentadecanoyl-phosphatidate cytidylyltransferase | CTP + H+ + 1,2-diisopentadecanoyl-sn-glycerol 3-phosphate (13-methyl-tetradecanoyl, iso-C15) -> CDP-1,2-diisopentadecanoylglycerol (13-methyl-tetradecanoyl, iso-C15) + Diphosphate | cytosol | 2.7.7.41 | SPN034156_RS07485 | -
PGSAI15: isopentadecanoyl-CDPdiacylglycerolsn-glycerol-3-phosphate 3-phosphatidyltransferase | CDP-1,2-diisopentadecanoylglycerol (13-methyl-tetradecanoyl, iso-C15) + Glycerol 3-phosphate -> CMP + H+ + Phosphatidylglycerophosphate (13-methyltetradecanoyl, iso-C15) | cytosol | 2.7.8.5 | SPN034156_RS05865 | -
PGPPI15: isopentadecanoyl-Phosphatidylglycerophosphate phosphohydrolase | H2O + Phosphatidylglycerophosphate (13-methyltetradecanoyl, iso-C15) -> Phosphatidylglycerol (13-methyltetradecanoyl, iso-C15) + phosphate | cytosol | 3.1.3.27 | SPN034156_RS04235 | -
G3PATI16: isohexadecanoyl-glycerol-3-phosphate O-acyltransferase | Glycerol 3-phosphate + H+ + fa6coa,Iso-C16:0 CoA Isohexadecanoyl-CoA -> 1-isohexadecanoyl-sn-glycerol 3-phosphate (14-methyl-pentadecanoyl, iso-C16) + CoA | cytosol | 2.3.1.15 | SPN034156_RS06435 and SPN034156_RS10020 | -
ACOAAGPATI16: isohexadecanoyl-1-acylglycerol-3-phosphate O-acyltransferase | 1-isohexadecanoyl-sn-glycerol 3-phosphate (14-methyl-pentadecanoyl, iso-C16) + fa6coa,Iso-C16:0 CoA Isohexadecanoyl-CoA -> CoA + H+ + 1,2-diisohexadecanoyl-sn-glycerol 3-phosphate (14-methyl-pentadecanoyl, iso-C16) | cytosol | 2.3.1.51 | SPN034156_RS02780 | -
DASYNI16: isohexadecanoyl-phosphatidate cytidylyltransferase | CTP + H+ + 1,2-diisohexadecanoyl-sn-glycerol 3-phosphate (14-methyl-pentadecanoyl, iso-C16) -> CDP-1,2-diisohexadecanoylglycerol (14-methyl-pentadecanoyl, iso-C16) + Diphosphate | cytosol | 2.7.7.41 | SPN034156_RS07485 | -
PGSAI16: isohexadecanoyl-CDPdiacylglycerolsn-glycerol-3-phosphate 3-phosphatidyltransferase | CDP-1,2-diisohexadecanoylglycerol (14-methyl-pentadecanoyl, iso-C16) + Glycerol 3-phosphate -> CMP + H+ + Phosphatidylglycerophosphate (14-methylpentadecanoyl, iso-C16) | cytosol | 2.7.8.5 | SPN034156_RS05865 | -
PGPPI16: isohexadecanoyl-Phosphatidylglycerophosphate phosphohydrolase | H2O + Phosphatidylglycerophosphate (14-methylpentadecanoyl, iso-C16) -> Phosphatidylglycerol (14-methylpentadecanoyl, iso-C16) + phosphate | cytosol | 3.1.3.27 | SPN034156_RS04235 | -
G3PATI17: isoheptadecanoyl-glycerol-3-phosphate O-acyltransferase | Glycerol 3-phosphate + fa11coa, Iso-C17:0 CoA Isoheptadecanoyl-CoA -> 1-isoheptadecanoyl-sn-glycerol 3-phosphate (15-methyl-hexadecanoyl, iso-C17) + CoA | cytosol | 2.3.1.15 | SPN034156_RS10020 and SPN034156_RS06435 | -
ACOAAGPATI17: isoheptadecanoyl-1-acylglycerol-3-phosphate O-acyltransferase | 1-isoheptadecanoyl-sn-glycerol 3-phosphate (15-methyl-hexadecanoyl, iso-C17) + fa11coa, Iso-C17:0 CoA Isoheptadecanoyl-CoA -> CoA + 1,2-diisoheptadecanoyl-sn-glycerol 3-phosphate (15-methyl-hexadecanoyl, iso-C17) | cytosol | 2.3.1.51 | SPN034156_RS02780 | -
DASYNI17: isoheptadecanoyl-phosphatidate cytidylyltransferase | CTP + H+ + 1,2-diisoheptadecanoyl-sn-glycerol 3-phosphate (15-methyl-hexadecanoyl, iso-C17) -> CDP-1,2-diisoheptadecanoylglycerol (15-methyl-hexadecanoyl, iso-C17) + Diphosphate | cytosol | 2.7.7.41 | SPN034156_RS07485 | -
PGSAI17: isoheptadecanoyl-CDPdiacylglycerolsn-glycerol-3-phosphate 3-phosphatidyltransferase | CDP-1,2-diisoheptadecanoylglycerol (15-methyl-hexadecanoyl, iso-C17) + Glycerol 3-phosphate -> CMP + H+ + Phosphatidylglycerophosphate (15-methyl-hexadecanoyl, iso-C17) | cytosol | 2.7.8.5 | SPN034156_RS05865 | -
PGPPI17: isoheptadecanoyl-Phosphatidylglycerophosphate phosphohydrolase | H2O + Phosphatidylglycerophosphate (15-methyl-hexadecanoyl, iso-C17) -> Phosphatidylglycerol (15-methyl-hexadecanoyl, iso-C17) + phosphate | cytosol | 3.1.3.27 | SPN034156_RS04235 | -
PSSAI17: isoheptadecanoyl-CDPdiacylglycerol-serine O-phosphatidyltransferase | CDP-1,2-diisoheptadecanoylglycerol (15-methyl-hexadecanoyl, iso-C17) + L-serine -> CMP + H+ + Phosphatidylserine (15-methyl-hexadecanoyl, iso-C17) | cytosol | 2.7.8.8 | - | -
PSDI17: isoheptadecanoyl-phosphatidylserine decarboxylase | H+ + Phosphatidylserine (15-methyl-hexadecanoyl, iso-C17) -> CO2 + Phosphatidylethanolamine (15-methyl-hexadecanoyl, iso-C17) | cytosol | 4.1.1.65 | - | -
PAI17P: isoheptadecanoyl-phosphatidic acid phosphatase | H2O + 1,2-diisoheptadecanoyl-sn-glycerol 3-phosphate (15-methyl-hexadecanoyl, iso-C17) -> 1,2-Diisoheptadecanoyl-sn-glycerol + phosphate | cytosol | 3.1.3.4 | - | -
IHDGK: isoheptadecanoyl-Diacylglycerol kinase | 1,2-Diisoheptadecanoyl-sn-glycerol + ATP -> ADP + H+ + 1,2-diisoheptadecanoyl-sn-glycerol 3-phosphate (15-methyl-hexadecanoyl, iso-C17) | cytosol | 2.7.1.107 | SPN034156_RS10615 | -
G3PCT: glycerol-3-phosphate cytidylyltransferase | CTP + Glycerol 3-phosphate + H+ -> CDPglycerol + Diphosphate | cytosol | 2.7.7.39 | - | -
G3PD1: Glycerol-3-Phosphate Dehydrogenase (NAD) | Glycerol 3-phosphate + NAD+ <-> Dihydroxyacetone phosphate + H+ + NADH | cytosol | 1.1.1.94 | SPN034156_RS05240 | -
G3PD2: glycerol-3-phosphate dehydrogenase (NADP) | Glycerol 3-phosphate + NADP+ -> Dihydroxyacetone phosphate + H+ + NADPH | cytosol | 1.1.1.94 | SPN034156_RS05240 | -
G3PO: glycerol 3 phosphate oxidase | Glycerol 3-phosphate + O2 -> Dihydroxyacetone phosphate + Hydrogen peroxide | cytosol | 1.1.3.21 | SPN034156_RS05680 | -
APAT: apolipoprotein N acyl transferase | Acetyl-CoA + H2O + 2,3,4,5-Tetrahydrodipicolinate <-> N Acetyl L 2 amino 6 oxopimelate + CoA | cytosol | 2.3.1.- | 869303.3.1325.peg | -
DAGK120: diacylglycerol kinase (n-C12:0) | 1,2-Diacyl-sn-glycerol (didodecanoyl, n-C12:0) + ATP -> ADP + H+ + 1,2-didodecanoyl-sn-glycerol 3-phosphate | cytosol | 2.7.1.107 | SPN034156_RS10615 | -
DAGK140: diacylglycerol kinase (n-C14:0) | 1,2-Diacyl-sn-glycerol (ditetradecanoyl, n-C14:0) + ATP -> ADP + H+ + 1,2-ditetradecanoyl-sn-glycerol 3-phosphate | cytosol | 2.7.1.107 | SPN034156_RS10615 | -
DAGK141: diacylglycerol kinase (n-C14:1) | 1,2-Diacyl-sn-glycerol (ditetradec-7-enoyl, n-C14:1) + ATP -> ADP + H+ + 1,2-ditetradec-7-enoyl-sn-glycerol 3-phosphate | cytosol | 2.7.1.107 | SPN034156_RS10615 | -
DAGK160: diacylglycerol kinase (n-C16:0) | 1,2-Diacyl-sn-glycerol (dihexadecanoyl, n-C16:0) + ATP -> ADP + H+ + 1,2-dihexadecanoyl-sn-glycerol 3-phosphate | cytosol | 2.7.1.107 | SPN034156_RS10615 | -
DAGK161: diacylglycerol kinase (n-C16:1) | 1,2-Diacyl-sn-glycerol (dihexadec-9-enoyl, n-C16:1) + ATP -> ADP + H+ + 1,2-dihexadec-9-enoyl-sn-glycerol 3-phosphate | cytosol | 2.7.1.107 | SPN034156_RS10615 | -
DAGK181: diacylglycerol kinase (n-C18:1) | 1,2-Diacyl-sn-glycerol (dioctadec-11-enoyl, n-C18:1) + ATP -> ADP + H+ + 1,2-dioctadec-11-enoyl-sn-glycerol 3-phosphate | cytosol | 2.7.1.107 | SPN034156_RS10615 | -
GPDDA1: Glycerophosphodiester Phosphodiesterase (Glycerophosphocholine) | sn-Glycero-3-phosphocholine + H2O -> Choline + Glycerol 3-phosphate + H+ | cytosol | 3.1.4.2, 3.1.4.46 | SPN034156_RS04275 or SPN034156_RS10745 | -
GPDDA2: Glycerophosphodiester phosphodiesterase (Glycerophosphoethanolamine) | sn-Glycero-3-phosphoethanolamine + H2O -> Ethanolamine + Glycerol 3-phosphate + H+ | cytosol | 3.1.4.46 | SPN034156_RS10745 or SPN034156_RS04275 | -
GPDDA4: Glycerophosphodiester phosphodiesterase (Glycerophosphoglycerol) | Glycerophosphoglycerol + H2O -> Glycerol 3-phosphate + Glycerol + H+ | cytosol | 3.1.4.46 | SPN034156_RS10745 or SPN034156_RS04275 | -
IAPDGK: anteisopentadecanoyl-Diacylglycerol kinase | 1,2-Dianteisopentadecanoyl-sn-glycerol + ATP -> ADP + H+ + 1,2-dianteisopentadecanoyl-sn-glycerol 3-phosphate (12-methyl-tetradecanoyl, anteiso-C15) | cytosol | 2.7.1.107 | SPN034156_RS10615 | -
IHXDGK: isohexadecanoyl-Diacylglycerol kinase | 1,2-Diisohexadecanoyl-sn-glycerol + ATP -> ADP + H+ + 1,2-diisohexadecanoyl-sn-glycerol 3-phosphate (14-methyl-pentadecanoyl, iso-C16) | cytosol | 2.7.1.107 | SPN034156_RS10615 | -
IPDGK: isopentadecanoyl-Diacylglycerol kinase | 1,2-Diisopentadecanoyl-sn-glycerol + ATP -> ADP + H+ + 1,2-diisopentadecanoyl-sn-glycerol 3-phosphate (13-methyl-tetradecanoyl, iso-C15) | cytosol | 2.7.1.107 | SPN034156_RS10615 | -
ITDGK: isotetradecanoyl-Diacylglycerol kinase | 1,2-Diisotetradecanoyl-sn-glycerol + ATP -> ADP + H+ + 1,2-diisotetradecanoyl-sn-glycerol 3-phosphate (12-methyl-tridecanoyl, iso-C14) | cytosol | 2.7.1.107 | SPN034156_RS10615 | -

Genes: SPN034156_RS08125, SPN034156_RS02780, 869303.3.1325.peg, SPN034156_RS07170, SPN034156_RS10615, SPN034156_RS07485, SPN034156_RS10020, SPN034156_RS06435, SPN034156_RS05240, SPN034156_RS05680, SPN034156_RS07440, SPN034156_RS05685, SPN034156_RS04275, SPN034156_RS10745, SPN034156_RS04235, SPN034156_RS05865